Model Exported from COBRA Toolbox (emilpaulitz/PCM): MetaCyc:NAD de novo biosynthesis I
Organism: an organism or community that the file does not name
6 reactions and 2 genes.

1. L-aspartate:oxygen oxidoreductase, EC 1.4.3.16
   O2, oxygen + Aspartate + 1.56284 prot_G01321 => Hydrogen peroxide + iminoaspartate  (chloroplast)
   Genes: ATIshikawa_5G22480

2. Quinolinate synthase, EC 2.5.1.72
   glycerone phosphate + iminoaspartate + 22.9153 prot_G01534 => 2 H2O, water + Orthophosphate + H+, proton + quinolinate  (chloroplast)
   Genes: ATIshikawa_5G49070

3. deamido-NAD+:L-glutamine amido-ligase (AMP-forming), EC 6.3.5.1
   H2O, water + Adenosine 5-triphosphate + Glutamine + Deamino-NAD+ + 0.44695 prot_standard => Adenosine 5-monophosphate + Diphosphate, Pyrophosphate + Glutamate + H+, proton + NAD+  (chloroplast)
   Note: Evidence and GPR from Uniprot or BRENDA

4. quinolinic acid phosphoribosyltransferase, EC 2.4.2.19
   2 H+, proton + quinolinate + 5-Phosphoribosyl 1-pyrophosphate + 0.44695 prot_standard => Diphosphate, Pyrophosphate + CO2, carbon dioxide + Nicotinic acid ribonucleotide  (chloroplast)

5. ATP:nicotinamide-nucleotide adenylyltransferase, EC 2.7.7.1, 2.7.7.18
   Adenosine 5-triphosphate + H+, proton + Nicotinic acid ribonucleotide + 0.44695 prot_standard => Diphosphate, Pyrophosphate + Deamino-NAD+  (chloroplast)
   Note: Evidence and GPR from Uniprot or BRENDA

6. deamido-NAD+:ammonia ligase (AMP-forming), EC 6.3.1.5, 6.3.5.1
   Adenosine 5-triphosphate + Deamino-NAD+ + Ammonia + 0.44695 prot_standard => Adenosine 5-monophosphate + Diphosphate, Pyrophosphate + H+, proton + NAD+  (chloroplast)
   Note: Evidence and GPR from Uniprot or BRENDA

Genes: ATIshikawa_5G49070, ATIshikawa_5G22480